Phosphatidylethanolamine Biosynthesis PE(22:2(13Z,16Z)/18:1(9Z)) (SMP0150773, PW152442)

Organism: Bos taurus
Category: Metabolite Pathway / Metabolic
Propagated by homology from SMP0015700

Description
Phosphatidylethanolamines (PE) are a class of phospholipids that incorporate a phosphoric acid headgroup into a diacylglycerol backbone. They are the second most abundant phospholipid in eukaryotic cell membranes, and contrary to phosphatidylcholine, it is concentrated with phosphatidylserine in the cell membrane's inner leaflet. In Homo sapiens, there exist two phosphatidylethanolamine biosynthesis pathways. In the visualization, all enzymes that are dark green in colour are membrane-localized. The first pathway synthesizes phosphatidylethanolamine from ethanolamine via the Kennedy pathway. First, the cytosol-localized enzyme choline/ethanolamine kinase catalyzes the conversion of choline into phosphocholine. Second, choline-phosphate cytidylyltransferase, localized to the endoplasmic reticulum membrane, catalyzes the conversion of phosphocholine to CDP-choline. Last, choline/ethanolaminephosphotransferase catalyzes phosphatidylcholine biosynthesis from CDP-choline. It requires either magnesium or manganese ions as cofactors. Phosphatidylethanolamine is also synthesized from phosphatidylserine at the mitochondrial inner membrane by phosphatidylserine decarboxylase. Phosphatidylserine, itself, is synthesized using a base-exchange reaction with phosphatidylcholine. This reaction is catalyzed by phosphatidylserine synthase which is located in the endoplasmic reticulum membrane.

Reactions among these elements
1. Ethanolamine + Adenosine triphosphate => O-Phosphoethanolamine + Adenosine diphosphate + Hydrogen Ion; catalyst: Choline/ethanolamine kinase
2. Cytidine triphosphate + O-Phosphoethanolamine => Pyrophosphate + CDP-ethanolamine; catalyst: Ethanolamine-phosphate cytidylyltransferase (PCYT2)
3. CDP-ethanolamine + DG(22:2(13Z,16Z)/18:1(9Z)/0:0) => Cytidine monophosphate + PE(22:2(13Z,16Z)/18:1(9Z)); catalyst: Choline/ethanolaminephosphotransferase
4. PC(22:2(13Z,16Z)/18:1(9Z)) + L-Serine => Choline + PS(22:2(13Z,16Z)/18:1(9Z)); catalyst: Phosphatidylserine synthase
5. PS(22:2(13Z,16Z)/18:1(9Z)) => PE(22:2(13Z,16Z)/18:1(9Z)) + Carbon dioxide; catalyst: Phosphatidylserine decarboxylase

Proteins
Ethanolamine-phosphate cytidylyltransferase (PCYT2, Q5EA75)

Metabolites
Adenosine diphosphate; Adenosine triphosphate; Carbon dioxide; CDP-ethanolamine; Choline; Cytidine monophosphate; Cytidine triphosphate; DG(22:2(13Z,16Z)/18:1(9Z)/0:0); Ethanolamine; Hydrogen Ion; L-Serine; O-Phosphoethanolamine; PC(22:2(13Z,16Z)/18:1(9Z)); PE(22:2(13Z,16Z)/18:1(9Z)); Phosphatidylcholine; PS(22:2(13Z,16Z)/18:1(9Z)); Pyrophosphate

References
PMID 19393038, PMID 16305752, PMID 6859873